One subsystem of wMC1 (hongzhonglu/digital_cell_course), a genome-scale metabolic model of Saccharomyces cerevisiae S288C: 30 reactions and 12 genes.
The model file names no subsystems; reactions are grouped by the subsystem or pathway that their identifiers have in BiGG, VMH, KEGG or MetaCyc, so a group may be only a fragment of its pathway.

1. 2-oxo-4-methyl-3-carboxypentanoate decarboxylation (No1)
   (2S)-2-isopropyl-3-oxosuccinate [mitochondrion] + H+ [mitochondrion] + 2.24739e-07 prot_P38891 [cytoplasm] -> 4-methyl-2-oxopentanoate [mitochondrion] + CO2 [mitochondrion]
   Genes: BAT1

2. leucine transaminase (reversible) (No1)
   4-methyl-2-oxopentanoate [mitochondrion] + L-glutamate [mitochondrion] + 2.58398e-07 prot_P38891 [cytoplasm] -> 2-oxoglutarate [mitochondrion] + L-leucine [mitochondrion]
   Genes: BAT1

3. isoleucine transaminase (No1)
   2-oxoglutarate [mitochondrion] + L-isoleucine [mitochondrion] + 2.58398e-07 prot_P38891 [cytoplasm] -> (S)-3-methyl-2-oxopentanoate [mitochondrion] + L-glutamate [mitochondrion]
   Genes: BAT1

4. isoleucine transaminase (reversible) (No1)
   (S)-3-methyl-2-oxopentanoate [mitochondrion] + L-glutamate [mitochondrion] + 2.58398e-07 prot_P38891 [cytoplasm] -> 2-oxoglutarate [mitochondrion] + L-isoleucine [mitochondrion]
   Genes: BAT1

5. leucine transaminase (No1)
   2-oxoglutarate [mitochondrion] + L-leucine [mitochondrion] + 3.09329e-07 prot_P38891 [cytoplasm] -> 4-methyl-2-oxopentanoate [mitochondrion] + L-glutamate [mitochondrion]
   Genes: BAT1

6. valine transaminase, mitochondiral (reversible) (No1)
   3-methyl-2-oxobutanoate [mitochondrion] + L-glutamate [mitochondrion] + 2.58398e-07 prot_P38891 [cytoplasm] -> 2-oxoglutarate [mitochondrion] + L-valine [mitochondrion]
   Genes: BAT1

7. valine transaminase, mitochondiral (No1)
   2-oxoglutarate [mitochondrion] + L-valine [mitochondrion] + 2.24739e-07 prot_P38891 [cytoplasm] -> 3-methyl-2-oxobutanoate [mitochondrion] + L-glutamate [mitochondrion]
   Genes: BAT1

8. 2-isopropylmalate synthase (No1)
   3-methyl-2-oxobutanoate [mitochondrion] + acetyl-CoA [mitochondrion] + H2O [mitochondrion] + 2.01434e-05 prot_P06208 [cytoplasm] -> 2-isopropylmalate [mitochondrion] + CoA [mitochondrion] + H+ [mitochondrion]
   Genes: LEU4

9. acetohydroxy acid isomeroreductase (No1)
   2-acetyllactic acid [mitochondrion] + H+ [mitochondrion] + NADPH [mitochondrion] + 1.51791e-05 prot_P06168 [cytoplasm] -> (R)-2,3-dihydroxy-3-methylbutanoate [mitochondrion] + NADP(+) [mitochondrion]
   Genes: ILV5

10. dihydroxy-acid dehydratase (2,3-dihydroxy-3-methylbutanoate) (No1)
   (R)-2,3-dihydroxy-3-methylbutanoate [mitochondrion] + 1.11111e-05 prot_P39522 [cytoplasm] -> 3-methyl-2-oxobutanoate [mitochondrion] + H2O [mitochondrion]
   Genes: ILV3

11. acetolactate synthase (arm)
   H+ + 2 pyruvate -> pmet_r_0097  (mitochondrion)
   Genes: (ILV6 and ILV2) or ILV2

12. ketol-acid reductoisomerase (2-aceto-2-hydroxybutanoate) (No1)
   (S)-2-acetyl-2-hydroxybutanoate [mitochondrion] + H+ [mitochondrion] + NADPH [mitochondrion] + 0.000283447 prot_P06168 [cytoplasm] -> (2R,3R)-2,3-dihydroxy-3-methylpentanoate [mitochondrion] + NADP(+) [mitochondrion]
   Genes: ILV5

13. dihydroxy-acid dehydratase (2,3-dihydroxy-3-methylpentanoate) (No1)
   (2R,3R)-2,3-dihydroxy-3-methylpentanoate [mitochondrion] + 1.11111e-05 prot_P39522 [cytoplasm] -> (S)-3-methyl-2-oxopentanoate [mitochondrion] + H2O [mitochondrion]
   Genes: ILV3

14. L-serine deaminase (No1)
   L-serine + 6.94444e-05 prot_P25379 -> ammonium + pyruvate  (cytoplasm)
   Genes: CHA1

15. L-threonine deaminase (No1)
   L-threonine + 2.6455e-05 prot_P25379 -> 2-oxobutanoate + ammonium  (cytoplasm)
   Genes: CHA1

16. L-threonine deaminase (No1)
   L-threonine [mitochondrion] + 9.67867e-07 prot_P00927 [cytoplasm] -> 2-oxobutanoate [mitochondrion] + ammonium [mitochondrion]
   Genes: ILV1

17. 2-aceto-2-hydroxybutanoate synthase (arm)
   2-oxobutanoate + H+ + pyruvate -> pmet_r_0016  (mitochondrion)
   Genes: (ILV6 and ILV2) or ILV2

18. 2-isopropylmalate hydratase (No1)
   2-isopropylmaleic acid + H2O + 2.99652e-05 prot_P07264 -> 2-isopropylmalate  (cytoplasm)
   Genes: LEU1

19. 2-isopropylmalate hydratase (reversible) (No1)
   2-isopropylmalate + 2.99652e-05 prot_P07264 -> 2-isopropylmaleic acid + H2O  (cytoplasm)
   Genes: LEU1

20. 3-isopropylmalate dehydratase (reversible) (No1)
   2-isopropylmaleic acid + H2O + 2.99652e-05 prot_P07264 -> (2R,3S)-3-isopropylmalate  (cytoplasm)
   Genes: LEU1

21. 3-isopropylmalate dehydratase (No1)
   (2R,3S)-3-isopropylmalate + 2.99652e-05 prot_P07264 -> 2-isopropylmaleic acid + H2O  (cytoplasm)
   Genes: LEU1

22. 3-isopropylmalate dehydrogenase (No1)
   (2R,3S)-3-isopropylmalate + NAD + 3.06937e-05 prot_P04173 -> (2S)-2-isopropyl-3-oxosuccinate + H+ + NADH  (cytoplasm)
   Genes: LEU2

23. 2-oxo-4-methyl-3-carboxypentanoate decarboxylation (No1)
   (2S)-2-isopropyl-3-oxosuccinate + H+ + 2.24739e-07 prot_P47176 -> 4-methyl-2-oxopentanoate + CO2  (cytoplasm)
   Genes: BAT2

24. leucine transaminase (reversible) (No1)
   4-methyl-2-oxopentanoate + L-glutamate + 2.58398e-07 prot_P47176 -> 2-oxoglutarate + L-leucine  (cytoplasm)
   Genes: BAT2

25. isoleucine transaminase (No1)
   2-oxoglutarate + L-isoleucine + 2.58398e-07 prot_P47176 -> (S)-3-methyl-2-oxopentanoate + L-glutamate  (cytoplasm)
   Genes: BAT2

26. isoleucine transaminase (reversible) (No1)
   (S)-3-methyl-2-oxopentanoate + L-glutamate + 2.58398e-07 prot_P47176 -> 2-oxoglutarate + L-isoleucine  (cytoplasm)
   Genes: BAT2

27. leucine transaminase (No1)
   2-oxoglutarate + L-leucine + 3.09329e-07 prot_P47176 -> 4-methyl-2-oxopentanoate + L-glutamate  (cytoplasm)
   Genes: BAT2

28. valine transaminase (reversible) (No1)
   3-methyl-2-oxobutanoate + L-glutamate + 2.58398e-07 prot_P47176 -> 2-oxoglutarate + L-valine  (cytoplasm)
   Genes: BAT2

29. valine transaminase (No1)
   2-oxoglutarate + L-valine + 2.24739e-07 prot_P47176 -> 3-methyl-2-oxobutanoate + L-glutamate  (cytoplasm)
   Genes: BAT2

30. 2-isopropylmalate synthase (arm)
   3-methyl-2-oxobutanoate + acetyl-CoA + H2O -> pmet_r_0024  (cytoplasm)
   Genes: LEU4 or LEU9

Subsystem: Valine, leucine and isoleucine biosynthesis